A KEGG organism pathway
Organism: Wolbachia endosymbiont of Folsomia candida (Prokaryotes > Bacteria > Alphaproteobacteria > Wolbachia)
Derived from the reference map by orthology, which does not show that the pathway is active here.

[Interactions and regulation (reference wiring, genes placed by orthology)]
* beta-Lactam antibiotics inhibits ASM33_01245 [mrdA], ASM33_06885 [ftsI] and ASM33_01405 [tolC].

[Genes]
* ASM33_01405: hypothetical protein [K12340]
* ASM33_01245: penicillin-binding protein [K05515; EC 3.4.16.4]
* ASM33_06885: penicillin-binding protein 2 [K03587; EC 3.4.16.4]

Name of this pathway: beta-Lactam resistance - Wolbachia endosymbiont of Folsomia candida
KEGG pathway weo01501
Class: Human Diseases > Drug resistance: antimicrobial

The beta-lactam antibiotics are the most widely used group of antibiotics, which exert their effect by interfering with the structural crosslinking of peptidoglycans in bacterial cell walls. Over the past decades, a rapid increase in the number of beta-lactam-resistant clinical isolates is observed. Bacterial resistance to beta-lactam antibiotics can be achieved by any of the following strategies: producing inactivating enzymes called beta-lactamases, altering the beta-lactam targets of penicillin-binding proteins (PBPs), reducing transport of beta-lactams into the periplasmic space via changes in porins, and using the mechanisms for exclusion of beta-lactams by way of efflux pumps. Resistance may result from intrinsic properties of organisms, through gene mutations, and through plasmid- and transposon-specified genes.
